One subsystem of Lactobacillus plantarum strain Nizo2262 (Tjmoutinho/Lactobacillus), a genome-scale metabolic model of Lactiplantibacillus plantarum: 4 reactions and 9 genes.
The model file names no subsystems; reactions are grouped by the subsystem or pathway that their identifiers have in BiGG, VMH, KEGG or MetaCyc, so a group may be only a fragment of its pathway.

1. ATP:glycerol 3-phosphotransferase, EC 2.7.1.30
   ATP + Glycerol <-> ADP + H+ + Glycerol-3-phosphate  (cytosol)
   Genes: 1590_._236_._peg_._143 or 1590_._236_._peg_._2042

2. Glycerol:NAD+ oxidoreductase, EC 1.1.1.-, 1.1.1.1, 1.1.1.21
   NAD + Glycerol <-> NADH + H+ + D-Glyceraldehyde  (cytosol)
   Genes: 1590_._236_._peg_._1317 or 1590_._236_._peg_._184 or 1590_._236_._peg_._2362 or 1590_._236_._peg_._2525 or 1590_._236_._peg_._491

3. D-Glyceraldehyde:NAD+ oxidoreductase, EC 1.2.1.3
   H2O + NAD + D-Glyceraldehyde -> NADH + 2 H+ + Glycerate  (cytosol)
   Genes: 1590_._236_._peg_._430

4. propane-1,3-diol:NAD+ 1-oxidoreductase, EC 1.1.1.202
   NAD + 1,3-Propanediol <-> NADH + H+ + 3-Hydroxypropanal  (cytosol)
   Genes: 1590_._236_._peg_._2363 or 1590_._236_._peg_._2363

Subsystem: Glycerolipid metabolism